Organism: Bos taurus
Category: Metabolic
Propagated by homology from PW039348

Description:
A triglyceride (TG, triacylglycerol, TAG, or triacylglyceride) is an ester derived from glycerol and three fatty acids. Triglycerides are the main constituents of body fat in humans and other animals, as well as vegetable fat. They are also present in the blood to enable the bidirectional transference of adipose fat and blood glucose from the liver, and are a major component of human skin oils (Wikipedia). De novo biosynthesis of triglycerides is also known as the phosphatidic acid pathway, and it is mainly associated with the liver and adipose tissue. All membrane-localized enzymes are coloured dark green in the image. First, dihydroxyacetone phosphate (or glycerone phosphate) from glycolysis is used by the cytosolic enzyme glycerol-3-phosphate dehydrogenase [NAD(+)] to synthesize sn-glycerol 3-phosphate. Second, the mitochondrial outer membrane enzyme glycerol-3-phosphate acyltransferase esterifies an acyl-group to the sn-1 position of sn-glycerol 3-phosphate to form 1-acyl-sn-glycerol 3-phosphate (lysophosphatidic acid or LPA). The next three steps are localized to the endoplasmic reticulum membrane. The enzyme 1-acyl-sn-glycerol-3-phosphate acyltransferase converts LPA into phosphatidic acid (1,2-diacyl-sn-glycerol 3-phosphate) by esterifying an acyl-group to the sn-2 position of the glycerol backbone. Next, magnesium-dependent phosphatidate phosphatase catalyzes the conversion of phosphatidic acid into diacylglycerol. Last, the enzyme diacylglycerol O-acyltransferase synthesizes triacylglycerol from diacylglycerol and a fatty acyl-CoA.

Proteins:
Glycerol-3-phosphate dehydrogenase [NAD(+)], cytoplasmic (GPD1, Q5EA88); Dihydroxyacetone phosphate acyltransferase (GNPAT, A4IF87); Lipin 1 (LPIN1, E1BPE8); Diacylglycerol O-acyltransferase 1 (DGAT1, Q8MK44); 1-acyl-sn-glycerol-3-phosphate acyltransferase alpha (AGPAT1, Q95JH2)

Metabolites:
Anteisoheneicosanoyl-CoA; Coenzyme A; DG(a-21:0/i-13:0/0:0); Dihydroxyacetone phosphate; Glycerol 3-phosphate; Hydrogen Ion; Isotetracosanoyl-CoA; Isotridecanoyl-CoA; LPA(a-21:0/0:0); NAD; NADH; PA(a-21:0/i-13:0); Phosphate; TG(a-21:0/i-13:0/i-24:0); Water

Reactions and transport:
1. NADH + Dihydroxyacetone phosphate + Hydrogen Ion => NAD + Glycerol 3-phosphate; catalyst: Glycerol-3-phosphate dehydrogenase [NAD(+)], cytoplasmic (GPD1)
2. Anteisoheneicosanoyl-CoA + Glycerol 3-phosphate => Coenzyme A + LPA(a-21:0/0:0); catalyst: Dihydroxyacetone phosphate acyltransferase (GNPAT)
3. Transport: LPA(a-21:0/0:0) [Mitochondrial Outer Membrane] => LPA(a-21:0/0:0) [Endoplasmic Reticulum Membrane]
4. Isotridecanoyl-CoA + LPA(a-21:0/0:0) => Coenzyme A + PA(a-21:0/i-13:0); catalyst: 1-acyl-sn-glycerol-3-phosphate acyltransferase alpha (AGPAT1)
5. Water + PA(a-21:0/i-13:0) => DG(a-21:0/i-13:0/0:0) + Phosphate; catalyst: Lipin 1 (LPIN1)
6. Isotetracosanoyl-CoA + DG(a-21:0/i-13:0/0:0) => Coenzyme A + TG(a-21:0/i-13:0/i-24:0); catalyst: Diacylglycerol O-acyltransferase 1 (DGAT1)

Linked pathways:
Glycolysis via Dihydroxyacetone phosphate

References:
PMID 8944226

Pathway: De Novo Triacylglycerol Biosynthesis TG(a-21:0/i-13:0/i-24:0) (SMP0110610, PW111653)